Benzoxazinoid biosynthesis in Streptococcus parasanguinis (strain ATCC 15912 / DSM 6778 / CIP 104372 / LMG 14537)
Subsystem of Path2Models BMID000000140679, a genome-scale metabolic model of Streptococcus parasanguinis (strain ATCC 15912 / DSM 6778 / CIP 104372 / LMG 14537). It holds 1 reaction and 4 genes.
The model assigns no subsystems; reactions are grouped by the KEGG pathway of their KEGG reaction, so a group may be only a fragment of its pathway. Arrows are two-way because the pipeline did not curate directions.

1. (1S,2R)-1-C-(indol-3-yl)glycerol 3-phosphate D-glyceraldehyde-3-phosphate-lyase, EC 4.1.2.8, 4.2.1.20
   indole + D-glyceraldehyde 3-phosphate <=> (1S,2R)-1-C-(indol-3-yl)glycerol 3-phosphate(2-)  (intracellular)
   Genes: trpA or MetaCyc_GI5E_65_MONOMER or MetaCyc_GI5E_1632_MONOMER or MetaCyc_GI5E_1633_MONOMER